One subsystem of Latilactobacillus_curvatus_ELA214062_testmultiplegenomes (TheMEMOLab/SalmonMicrobialGenomeAtlas_SMGA), a genome-scale metabolic model of Latilactobacillus curvatus: 98 reactions.
The model file names no subsystems; reactions are grouped by the subsystem or pathway that their identifiers have in BiGG, VMH, KEGG or MetaCyc, so a group may be only a fragment of its pathway.

1. DM_atp_c_
   ATP + H2O → ADP + Phosphate + H+  (cytosol)

Boundary reactions, extracellular space, both ways: 1,2-Diacyl-sn-glycerol (dioctadecanoyl, n-C18:0); 26dap_M; 4-Hydroxybenzoate; Acetate; N-Acetyl-D-glucosamine; Adenosine; S-Ribosyl-L-homocysteine; L-Alanine; Allantoin; S-Adenosyl-L-methionine; D Arabinose; L-Arabinose; Arbutin; L-Arginine; ARSENOBETAINE C5H11AsO2; L-Asparagine; L-Aspartate; Biotin; Calcium; Cob(I)alamin; Cadmium; Cellobiose; Choline; Choline sulfate; Chorismate; Chloride; CO2; Co2+; L-Carnitine; Cytosine; ctbt; Copper; L-Cysteine; Dodecanoate (n-C12:0); Iron (Fe3+); Folate; D-Fructose; Galactitol; D-Glucosamine; butb; D-Glucose; D-Gluconate; L-Glutamine; L-Glutamate; Glycine; Glycine betaine; Glycerol; glycys; H+; Hydrogen; H2O; Mercury charged 2; L-Histidine; L-Isoleucine; Potassium; L-Leucine; L-Lysine; Maltose; D-Mannose; Methanol; D-Methionine; L-Methionine; L-methionine-R-sulfoxide; L-Methionine Sulfoxide; Magnesium; Manganese; D-Mannitol; Sodium; Nicotinate; O2; Ornithine; Pb; L-Phenylalanine; Protoheme; Phosphate; pnto_R; L-Proline; Putrescine; Pyridoxal; D-Ribose; Riboflavin; Salicin; D-Sorbitol; L-Serine; Spermidine; Sucrose; Thiamin; L-Threonine; Trehalose; L-Tryptophan; Tetradecanoate (n-C14:0); L-Tyrosine; Uracil; L-Valine; Xanthine; Zinc.

Boundary reactions, cytosol, both ways: Biomass: total.

Subsystem: Exchange/demand reaction